One subsystem of agita_genomic (mishakula-group/Dechloromonas_agitata_GSM), a genome-scale metabolic model of an organism or community that the file does not name: 8 reactions and 1 gene.

1. R03314
   L-Glutamate5-semialdehyde-c0 → H2O-c0 + H+-c0 + 3,4-Dihydro-2H-Pyrrole-2-carboxylate-c0  (cytosol)

2. (S)-1-pyrroline-5-carboxylate:NAD+ oxidoreductase, EC 1.2.1.88, 1.5.1.12
   2 H2O-c0 + NAD-c0 + 3,4-Dihydro-2H-Pyrrole-2-carboxylate-c0 → H+-c0 + NADH-c0 + L-Glutamate-c0  (cytosol)
   Genes: NZ_KI912532_1_2922959_2919417 Closed in the default model.

3. L-1-Pyrroline-3-hydroxy-5-carboxylate:NAD+ oxidoreductase, EC 1.2.1.88, 1.5.1.12
   2 H2O-c0 + NAD-c0 + 3-Hydroxy-L-1-pyrroline-5-carboxylate-c0 ⇌ H+-c0 + NADH-c0 + 4-Hydroxy-L-glutamate-c0  (cytosol)
   Genes: NZ_KI912532_1_2922959_2919417

4. L-erythro-4-Hydroxyglutamate:NAD+ oxidoreductase, EC 1.5.5.2
   2 H+-c0 + NADH-c0 + 4-Hydroxy-L-glutamate-c0 ⇌ H2O-c0 + NAD-c0 + L-4-Hydroxyglutamatesemialdehyde-c0  (cytosol)
   Genes: NZ_KI912532_1_2922959_2919417

5. L-Glutamate 5-semialdehyde:NAD+ oxidoreductase, EC 1.2.1.88, 1.5.1.12
   H2O-c0 + NAD-c0 + L-Glutamate5-semialdehyde-c0 → 2 H+-c0 + NADH-c0 + L-Glutamate-c0  (cytosol)
   Genes: NZ_KI912532_1_2922959_2919417

6. (S)-1-pyrroline-5-carboxylate:NADP+ oxidoreductase, EC 1.2.1.88, 1.5.1.12
   2 H2O-c0 + NADP-c0 + 3,4-Dihydro-2H-Pyrrole-2-carboxylate-c0 → H+-c0 + L-Glutamate-c0 + NADPH-c0  (cytosol)
   Genes: NZ_KI912532_1_2922959_2919417

7. L-1-Pyrroline-3-hydroxy-5-carboxylate:NADP+ oxidoreductase, EC 1.2.1.88, 1.5.1.12
   2 H2O-c0 + NADP-c0 + 3-Hydroxy-L-1-pyrroline-5-carboxylate-c0 → H+-c0 + NADPH-c0 + 4-Hydroxy-L-glutamate-c0  (cytosol)
   Genes: NZ_KI912532_1_2922959_2919417 Closed in the default model.

8. proline oxidase, EC 1.5.5.2
   L-Proline-c0 + Ubiquinone-8-c0 → H+-c0 + Ubiquinol-8-c0 + 3,4-Dihydro-2H-Pyrrole-2-carboxylate-c0  (cytosol)
   Genes: NZ_KI912532_1_2922959_2919417

Subsystem: L-proline degradation I